Cardiolipin Biosynthesis CL(i-13:0/i-12:0/18:2(9Z,11Z)/i-15:0) (SMP0056894, PW057815)

Organism: Homo sapiens
Category: Disease

Summary
Cardiolipin (CL) is an important component of the inner mitochondrial membrane where it constitutes about 20% of the total lipid composition. It is essential for the optimal function of numerous enzymes that are involved in mitochondrial energy metabolism. (Wikipedia) Cardiolipin biosynthesis occurs mainly in the mitochondria, but there also exists an alternative synthesis route for CDP-diacylglycerol that takes place in the endoplasmic reticulum. This second route may supplement this pathway. All membrane-localized enzymes are coloured dark green in the image. First, dihydroxyacetone phosphate (or glycerone phosphate) from glycolysis is used by the cytosolic enzyme glycerol-3-phosphate dehydrogenase [NAD(+)] to synthesize sn-glycerol 3-phosphate. Second, the mitochondrial outer membrane enzyme glycerol-3-phosphate acyltransferase esterifies an acyl-group to the sn-1 position of sn-glycerol 3-phosphate to form 1-acyl-sn-glycerol 3-phosphate (lysophosphatidic acid or LPA). Third, the enzyme 1-acyl-sn-glycerol-3-phosphate acyltransferase converts LPA into phosphatidic acid (PA or 1,2-diacyl-sn-glycerol 3-phosphate) by esterifying an acyl-group to the sn-2 position of the glycerol backbone. PA is then transferred to the inner mitochondrial membrane to continue cardiolipin synthesis. Fourth, magnesium-dependent phosphatidate cytidylyltransferase catalyzes the conversion of PA into CDP-diacylglycerol. Fifth, CDP-diacylglycerol--glycerol-3-phosphate 3-phosphatidyltransferase synthesizes phosphatidylglycerophosphate (PGP). Sixth, phosphatidylglycerophosphatase and protein-tyrosine phosphatase dephosphorylates PGP to form phosphatidylglycerol (PG). Last, cardiolipin synthase catalyzes the synthesis of cardiolipin by transferring a phosphatidyl group from a second CDP-diacylglycerol to PG. It requires a divalent metal cation cofactor. Newly synthesized cardiolipins undergo remodeling, a process carried out by the enzyme tafazzin. A mutated tafazzin gene disrupts this post-synthetic remodeling and causes Barth syndrome (BTHS), an X-linked human disease (PMID: 16973164). BTHS patients seem to lack acyl specificity and consequently, many potential cardiolipin species can exist (PMID: 16226238).

Reactions and transport
1. NADH + Dihydroxyacetone phosphate + Hydrogen Ion => NAD + Glycerol 3-phosphate; catalysed by Glycerol-3-phosphate dehydrogenase [NAD(+)], cytoplasmic (GPD1)
2. Isotridecanoyl-CoA + Glycerol 3-phosphate => Coenzyme A + LPA(i-13:0/0:0); catalysed by Glycerol-3-phosphate acyltransferase 1, mitochondrial (GPAM)
3. LPA(i-13:0/0:0) + Isododecanoyl-CoA => Coenzyme A + PA(i-13:0/i-12:0); catalysed by 1-acyl-sn-glycerol-3-phosphate acyltransferase epsilon (AGPAT5)
4. Cytidine triphosphate + PA(i-13:0/i-12:0) => CDP-DG(i-13:0/i-12:0) + Pyrophosphate; catalysed by Phosphatidate cytidylyltransferase 2 (CDS2); EC 2.7.7.41
5. CDP-DG(i-13:0/i-12:0) + Glycerol 3-phosphate => Cytidine monophosphate + PGP(i-13:0/i-12:0); catalysed by CDP-diacylglycerol--glycerol-3-phosphate 3-phosphatidyltransferase, mitochondrial (PGS1); EC 2.7.8.5
6. Water + PGP(i-13:0/i-12:0) => PG(i-13:0/i-12:0) + Phosphate; catalysed by Phosphatidylglycerophosphatase and protein-tyrosine phosphatase 1 (PTPMT1)
7. CDP-DG(18:2(9Z,11Z)/i-15:0) + PG(i-13:0/i-12:0) => Cytidine monophosphate + CL(i-13:0/i-12:0/18:2(9Z,11Z)/i-15:0); catalysed by Cardiolipin synthase (CRLS1)

Linked pathways
Glycolysis via Dihydroxyacetone phosphate

Proteins
Phosphatidate cytidylyltransferase 2 (CDS2, O95674); Cardiolipin synthase (CRLS1, Q9UJA2); CDP-diacylglycerol--glycerol-3-phosphate 3-phosphatidyltransferase, mitochondrial (PGS1, Q32NB8); Glycerol-3-phosphate acyltransferase 1, mitochondrial (GPAM, Q9HCL2); Glycerol-3-phosphate dehydrogenase [NAD(+)], cytoplasmic (GPD1, P21695); Phosphatidylglycerophosphatase and protein-tyrosine phosphatase 1 (PTPMT1, Q8WUK0); 1-acyl-sn-glycerol-3-phosphate acyltransferase epsilon (AGPAT5, Q9NUQ2)

Metabolites
CDP-DG(18:2(9Z,11Z)/i-15:0); CDP-DG(i-13:0/i-12:0); CL(i-13:0/i-12:0/18:2(9Z,11Z)/i-15:0); Coenzyme A; Cytidine monophosphate; Cytidine triphosphate; Dihydroxyacetone phosphate; Glycerol 3-phosphate; Hydrogen Ion; Isododecanoyl-CoA; Isotridecanoyl-CoA; LPA(i-13:0/0:0); NAD; NADH; PA(i-13:0/i-12:0); PG(i-13:0/i-12:0); PGP(i-13:0/i-12:0); Phosphate; Pyrophosphate; Water

References
PMID 16678169, PMID 21173190, PMID 22409430, PMID 18238778, PMID 16460752, PMID 24549054, PMID 7772607, PMID 14702039, PMID 17974005